A KEGG organism pathway
Organism: Vescimonas coprocola (Prokaryotes > Bacteria > Clostridia > Vescimonas)
Projected from a reference pathway through KEGG orthologs, so not all of it need apply to this organism.

Reaction sequence 1
1. D-Galacturonate <=> D-Tagaturonate (R01983, EC 5.3.1.12). Catalysed by glucuronate isomerase: uxaC (MM50RIKEN_02000).
2. D-Tagaturonate <=> D-Altronate. D-Altronate + NAD+ <=> D-Tagaturonate + NADH + H+ (R02555, EC 1.1.1.58). Catalysed by tagaturonate reductase: uxaB (MM50RIKEN_02030).
3. D-Altronate <=> 2-Dehydro-3-deoxy-D-gluconate. D-Altronate <=> 2-Dehydro-3-deoxy-D-gluconate + H2O (R01540, EC 4.2.1.7). Catalysed by altronate hydrolase: MM50RIKEN_02020.
4. 2-Dehydro-3-deoxy-D-gluconate <=> 2-Dehydro-3-deoxy-6-phospho-D-gluconate. ATP + 2-Dehydro-3-deoxy-D-gluconate <=> ADP + 2-Dehydro-3-deoxy-6-phospho-D-gluconate (R01541, EC 2.7.1.45). Catalysed by 2-dehydro-3-deoxygluconokinase: MM50RIKEN_01890, MM50RIKEN_06260.
5. 2-Dehydro-3-deoxy-6-phospho-D-gluconate <=> Pyruvate + D-Glyceraldehyde 3-phosphate. 2-Dehydro-3-deoxy-6-phospho-D-gluconate <=> D-Glyceraldehyde 3-phosphate + Pyruvate (R05605, EC 4.1.2.14). Catalysed by 2-dehydro-3-deoxyphosphogluconate aldolase / (4S)-4-hydroxy-2-oxoglutarate aldolase: MM50RIKEN_01900, MM50RIKEN_06250.

Reaction sequence 2 (genes listed for only part of it)
1. CO2 + D-Ribulose 1,5-bisphosphate <=> 3-Phospho-D-glycerate. Reaction R00024. No gene is listed for this step.
2. 3-Phospho-D-glycerate <=> 3-Phospho-D-glyceroyl phosphate. ATP + 3-Phospho-D-glycerate <=> ADP + 3-Phospho-D-glyceroyl phosphate (R01512, EC 2.7.2.3). Catalysed by phosphoglycerate kinase: pgk (MM50RIKEN_21500).
3. 3-Phospho-D-glyceroyl phosphate <=> D-Glyceraldehyde 3-phosphate. D-Glyceraldehyde 3-phosphate + Orthophosphate + NAD+ <=> 3-Phospho-D-glyceroyl phosphate + NADH + H+ (R01061, EC 1.2.1.12). Catalysed by glyceraldehyde 3-phosphate dehydrogenase (phosphorylating): MM50RIKEN_21450, MM50RIKEN_24100.
4. D-Glyceraldehyde 3-phosphate <=> Glycerone phosphate (R01015, EC 5.3.1.1). Catalysed by triosephosphate isomerase (TIM): tpiA (MM50RIKEN_21490).
5. D-Glyceraldehyde 3-phosphate + Glycerone phosphate <=> D-Fructose 1,6-bisphosphate. D-Fructose 1,6-bisphosphate <=> Glycerone phosphate + D-Glyceraldehyde 3-phosphate (R01068, EC 4.1.2.13). Catalysed by fructose-bisphosphate aldolase, class II: MM50RIKEN_07660.
6. D-Fructose 1,6-bisphosphate <=> D-Fructose 6-phosphate. Reaction R00762. No gene is listed for this step.
7. D-Fructose 6-phosphate + D-Glyceraldehyde 3-phosphate <=> D-Erythrose 4-phosphate + D-Xylulose 5-phosphate (R01067, EC 2.2.1.1). Catalysed by transketolase: MM50RIKEN_07980, MM50RIKEN_07990.
8. D-Erythrose 4-phosphate + Glycerone phosphate <=> Sedoheptulose 1,7-bisphosphate. Sedoheptulose 1,7-bisphosphate <=> Glycerone phosphate + D-Erythrose 4-phosphate (R01829, EC 4.1.2.13). Catalysed by fructose-bisphosphate aldolase, class II: MM50RIKEN_07660.
9. From the product of step 7: D-Erythrose 4-phosphate + D-Fructose 6-phosphate <=> Sedoheptulose 7-phosphate + D-Glyceraldehyde 3-phosphate. Reaction R08575. No gene is listed for this step.
10. From the product of step 8: Sedoheptulose 1,7-bisphosphate <=> Sedoheptulose 7-phosphate. Reaction R01845. No gene is listed for this step.
11. Sedoheptulose 7-phosphate + D-Glyceraldehyde 3-phosphate <=> D-Ribose 5-phosphate + D-Xylulose 5-phosphate (R01641, EC 2.2.1.1). Catalysed by transketolase: MM50RIKEN_07980, MM50RIKEN_07990.
12. D-Ribose 5-phosphate <=> D-Ribulose 5-phosphate (R01056, EC 5.3.1.6). Catalysed by ribose 5-phosphate isomerase B: MM50RIKEN_22990.
13. From the product of step 11: D-Xylulose 5-phosphate <=> D-Ribulose 5-phosphate. D-Ribulose 5-phosphate <=> D-Xylulose 5-phosphate (R01529, EC 5.1.3.1). Catalysed by ribulose-phosphate 3-epimerase: rpe (MM50RIKEN_13250).
14. D-Ribulose 5-phosphate <=> D-Ribulose 1,5-bisphosphate. Reaction R01523. No gene is listed for this step.

Reaction sequence 3 (genes listed for only part of it)
1. beta-D-Glucose 6-phosphate <=> D-Glucono-1,5-lactone 6-phosphate. Reaction R02736 or R10907. No gene is listed for this step.
2. D-Glucono-1,5-lactone 6-phosphate <=> 6-Phospho-D-gluconate. Reaction R02035. No gene is listed for this step.
3. 6-Phospho-D-gluconate <=> D-Ribulose 5-phosphate. Reaction R01528 or R10221. No gene is listed for this step.
4. D-Ribulose 5-phosphate <=> D-Xylulose 5-phosphate. Reaction R01529 (rpe), as in step 13 of reaction sequence 2.
5. From the product of step 3: D-Ribulose 5-phosphate <=> D-Ribose 5-phosphate. Reaction R01056 (MM50RIKEN_22990), as in step 12 of reaction sequence 2.
6. D-Ribose 5-phosphate + D-Xylulose 5-phosphate <=> Sedoheptulose 7-phosphate + D-Glyceraldehyde 3-phosphate. Reaction R01641 (MM50RIKEN_07980, MM50RIKEN_07990), as in step 11 of reaction sequence 2.
7. Sedoheptulose 7-phosphate + D-Glyceraldehyde 3-phosphate <=> D-Erythrose 4-phosphate + D-Fructose 6-phosphate. Reaction R08575. No gene is listed for this step.
8. D-Erythrose 4-phosphate + D-Xylulose 5-phosphate <=> D-Fructose 6-phosphate + D-Glyceraldehyde 3-phosphate. Reaction R01067 (MM50RIKEN_07980, MM50RIKEN_07990), as in step 7 of reaction sequence 2.
9. D-Fructose 6-phosphate <=> alpha-D-Glucose 6-phosphate. alpha-D-Glucose 6-phosphate <=> D-Fructose 6-phosphate (R13199, EC 5.3.1.9). Catalysed by glucose-6-phosphate isomerase: pgi (MM50RIKEN_19190).
10. alpha-D-Glucose 6-phosphate <=> beta-D-Glucose 6-phosphate (R02739, EC 5.3.1.9). Catalysed by glucose-6-phosphate isomerase: pgi.

Further reactions
Fumarate <=> (S)-Malate. (S)-Malate <=> Fumarate + H2O (R01082, EC 4.2.1.2). Catalysed by fumarate hydratase subunit alpha: MM50RIKEN_24320; fumarate hydratase subunit beta: MM50RIKEN_24330.
Acetoacetyl-CoA <=> Acetyl-CoA. 2 Acetyl-CoA <=> CoA + Acetoacetyl-CoA (R00238, EC 2.3.1.16, 2.3.1.9). Catalysed by acetyl-CoA C-acetyltransferase: thl (MM50RIKEN_22850); acetyl-CoA acyltransferase: MM50RIKEN_22470.
Acetyl-CoA <=> Pyruvate. 2 Reduced ferredoxin + Acetyl-CoA + CO2 + 2 H+ <=> 2 Oxidized ferredoxin + Pyruvate + CoA (R01196, EC 1.2.7.1). Catalysed by pyruvate-ferredoxin/flavodoxin oxidoreductase: nifJ2 (MM50RIKEN_16200), MM50RIKEN_22240.
Acetyl-CoA <=> Pyruvate. Pyruvate + CoA + Oxidized flavodoxin <=> Acetyl-CoA + CO2 + Reduced flavodoxin (R10866, EC 1.2.8.1). Catalysed by pyruvate-ferredoxin/flavodoxin oxidoreductase: nifJ2, MM50RIKEN_22240.
Pyruvate <=> Phosphoenolpyruvate. ATP + Pyruvate + Orthophosphate <=> AMP + Phosphoenolpyruvate + Diphosphate (R00206, EC 2.7.9.1). Catalysed by pyruvate, orthophosphate dikinase: ppdK (MM50RIKEN_23640).
Pyruvate <=> Oxaloacetate. ATP + Pyruvate + HCO3- <=> ADP + Orthophosphate + Oxaloacetate (R00344, EC 6.4.1.1). Catalysed by pyruvate carboxylase: pykA (MM50RIKEN_16500).
2-Oxoglutarate <=> Isocitrate. Isocitrate + NADP+ <=> 2-Oxoglutarate + CO2 + NADPH + H+ (R00267, EC 1.1.1.42). Catalysed by isocitrate dehydrogenase: MM50RIKEN_16460.
Isocitrate <=> cis-Aconitate. Isocitrate <=> cis-Aconitate + H2O (R01900, EC 4.2.1.3). Catalysed by aconitate hydratase: MM50RIKEN_16450.
cis-Aconitate <=> Citrate. Citrate <=> cis-Aconitate + H2O (R01325, EC 4.2.1.3). Catalysed by aconitate hydratase: MM50RIKEN_16450.
Oxaloacetate + Acetyl-CoA <=> Citrate. Citrate + CoA <=> Acetyl-CoA + H2O + Oxaloacetate (R00351, EC 2.3.3.1). Catalysed by citrate synthase: MM50RIKEN_16440.
Isocitrate <=> Oxalosuccinate. Isocitrate + NADP+ <=> Oxalosuccinate + NADPH + H+ (R01899, EC 1.1.1.42). Catalysed by isocitrate dehydrogenase: MM50RIKEN_16460.
Oxalosuccinate <=> 2-Oxoglutarate. Oxalosuccinate <=> 2-Oxoglutarate + CO2 (R00268, EC 1.1.1.42). Catalysed by isocitrate dehydrogenase: MM50RIKEN_16460.
2-Oxoglutarate <=> L-Glutamate. L-Glutamate + NADP+ + H2O <=> 2-Oxoglutarate + Ammonia + NADPH + H+ (R00248, EC 1.4.1.13, 1.4.1.4). Catalysed by glutamate dehydrogenase (NADP+): gdh (MM50RIKEN_09480), gdhA (MM50RIKEN_23440); glutamate synthase (NADPH) small chain: aspB_1 (MM50RIKEN_06950).
D-Glycerate <=> 2-Phospho-D-glycerate. D-Glycerate + ATP <=> 2-Phospho-D-glycerate + ADP (R08572, EC 2.7.1.165). Catalysed by glycerate 2-kinase: MM50RIKEN_19140.
2-Phospho-D-glycerate <=> Phosphoenolpyruvate. 2-Phospho-D-glycerate <=> Phosphoenolpyruvate + H2O (R00658, EC 4.2.1.11). Catalysed by enolase 1/2/3: MM50RIKEN_19130.
(3S)-3-Hydroxyadipyl-CoA <=> 3-Oxoadipyl-CoA. (3S)-3-Hydroxyadipyl-CoA + NAD+ <=> 3-Oxoadipyl-CoA + NADH + H+ (R06941, EC 1.1.1.157). Catalysed by 3-hydroxybutyryl-CoA dehydrogenase: MM50RIKEN_11960.
3-Oxoadipyl-CoA <=> Succinyl-CoA. Succinyl-CoA + Acetyl-CoA <=> CoA + 3-Oxoadipyl-CoA (R00829, EC 2.3.1.16). Catalysed by acetyl-CoA acyltransferase: MM50RIKEN_22470.
Acetate <=> Acetyl phosphate. ATP + Acetate <=> ADP + Acetyl phosphate (R00315, EC 2.7.2.1). Catalysed by acetate kinase: MM50RIKEN_02120.
Formate + Tetrahydrofolate <=> 10-Formyltetrahydrofolate. Tetrahydrofolate + Formate + ATP <=> ADP + Orthophosphate + 10-Formyltetrahydrofolate (R00943, EC 6.3.4.3). Catalysed by formate--tetrahydrofolate ligase: MM50RIKEN_05750.
10-Formyltetrahydrofolate <=> 5,10-Methenyltetrahydrofolate. 5,10-Methenyltetrahydrofolate + H2O <=> 10-Formyltetrahydrofolate + H+ (R01655, EC 3.5.4.9). Catalysed by methylenetetrahydrofolate dehydrogenase (NADP+) / methenyltetrahydrofolate cyclohydrolase: folD (MM50RIKEN_05760).
5,10-Methenyltetrahydrofolate <=> 5,10-Methylenetetrahydrofolate. 5,10-Methylenetetrahydrofolate + NADP+ <=> 5,10-Methenyltetrahydrofolate + NADPH (R01220, EC 1.5.1.5). Catalysed by methylenetetrahydrofolate dehydrogenase (NADP+) / methenyltetrahydrofolate cyclohydrolase: folD.
L-Aspartate <=> 4-Phospho-L-aspartate. ATP + L-Aspartate <=> ADP + 4-Phospho-L-aspartate (R00480, EC 2.7.2.4). Catalysed by aspartate kinase: lysC (MM50RIKEN_10050).
4-Phospho-L-aspartate <=> L-Aspartate 4-semialdehyde. L-Aspartate 4-semialdehyde + Orthophosphate + NADP+ <=> 4-Phospho-L-aspartate + NADPH + H+ (R02291, EC 1.2.1.11). Catalysed by aspartate-semialdehyde dehydrogenase: MM50RIKEN_10060.
D-Fructose 6-phosphate <=> D-Fructose 1,6-bisphosphate. ATP + D-Fructose 6-phosphate <=> ADP + D-Fructose 1,6-bisphosphate (R00756, EC 2.7.1.11). Catalysed by 6-phosphofructokinase 1: pfkA (MM50RIKEN_07680); ATP-dependent phosphofructokinase / diphosphate-dependent phosphofructokinase: pfp (MM50RIKEN_07650).
Oxaloacetate <=> Phosphoenolpyruvate. ATP + Oxaloacetate <=> ADP + Phosphoenolpyruvate + CO2 (R00341, EC 4.1.1.49). Catalysed by phosphoenolpyruvate carboxykinase (ATP): pckA (MM50RIKEN_11410).
Pyruvate <=> Phosphoenolpyruvate. ATP + Pyruvate <=> ADP + Phosphoenolpyruvate (R00200, EC 2.7.1.40). Catalysed by pyruvate kinase: pyk (MM50RIKEN_18890).
Pyruvate <=> Acetyl-CoA. Pyruvate + CoA + NAD+ <=> Acetyl-CoA + CO2 + NADH + H+ (R00209, EC 1.2.1.104). Catalysed by dihydrolipoyl dehydrogenase: lpdA (MM50RIKEN_23480).
(S)-3-Hydroxybutanoyl-CoA <=> Acetoacetyl-CoA. (S)-3-Hydroxybutanoyl-CoA + NADP+ <=> Acetoacetyl-CoA + NADPH + H+ (R01976, EC 1.1.1.157). Catalysed by 3-hydroxybutyryl-CoA dehydrogenase: MM50RIKEN_11960.
L-Glutamate <=> L-Glutamine. 2 L-Glutamate + NADP+ <=> L-Glutamine + 2-Oxoglutarate + NADPH + H+ (R00114, EC 1.4.1.13). Catalysed by glutamate synthase (NADPH) small chain: aspB_1.
2-Oxoglutarate <=> Succinyl-CoA. 2-Oxoglutarate + CoA + NAD+ <=> Succinyl-CoA + CO2 + NADH + H+ (R08549, EC 1.2.1.105). Catalysed by dihydrolipoyl dehydrogenase: lpdA.
L-Glutamate <=> L-Glutamyl-tRNA(Glu). tRNA(Glu) + L-Glutamate + ATP <=> L-Glutamyl-tRNA(Glu) + Diphosphate + AMP (R05578, EC 6.1.1.17). Catalysed by glutamyl-tRNA synthetase: gltX (MM50RIKEN_09510).
3-Phospho-D-glycerate <=> 3-Phosphonooxypyruvate. 3-Phospho-D-glycerate + NAD+ <=> 3-Phosphonooxypyruvate + NADH + H+ (R01513, EC 1.1.1.95). Catalysed by D-3-phosphoglycerate dehydrogenase / 2-oxoglutarate reductase: serA (MM50RIKEN_03030).
Glycerone phosphate <=> Methylglyoxal. Glycerone phosphate <=> Methylglyoxal + Orthophosphate (R01016, EC 4.2.3.3). Catalysed by methylglyoxal synthase: mgsA (MM50RIKEN_21910).
D-Fructose 6-phosphate <=> D-Erythrose 4-phosphate. D-Fructose 6-phosphate + Orthophosphate <=> Acetyl phosphate + D-Erythrose 4-phosphate + H2O (R00761, EC 4.1.2.22). Catalysed by xylulose-5-phosphate/fructose-6-phosphate phosphoketolase: MM50RIKEN_01380.
D-Fructose 6-phosphate <=> D-Fructose 1,6-bisphosphate. Diphosphate + D-Fructose 6-phosphate <=> Orthophosphate + D-Fructose 1,6-bisphosphate (R00764, EC 2.7.1.90). Catalysed by ATP-dependent phosphofructokinase / diphosphate-dependent phosphofructokinase: pfp.
D-Ribose 5-phosphate <=> 5-Phospho-alpha-D-ribose 1-diphosphate. ATP + D-Ribose 5-phosphate <=> AMP + 5-Phospho-alpha-D-ribose 1-diphosphate (R01049, EC 2.7.6.1). Catalysed by ribose-phosphate pyrophosphokinase: prsA (MM50RIKEN_21530).
L-Serine <=> O-Acetyl-L-serine. L-Serine + Acetyl-CoA <=> O-Acetyl-L-serine + CoA (R00586, EC 2.3.1.30). Catalysed by serine O-acetyltransferase: MM50RIKEN_00530.
Hydrogen sulfide + O-Acetyl-L-serine <=> Acetate + L-Cysteine. O-Acetyl-L-serine + Hydrogen sulfide <=> L-Cysteine + Acetate (R00897, EC 2.5.1.47). Catalysed by cysteine synthase: cysK (MM50RIKEN_02420).
2-Phospho-D-glycerate <=> 3-Phospho-D-glycerate (R01518, EC 5.4.2.12). Catalysed by 2,3-bisphosphoglycerate-independent phosphoglycerate mutase: gpmI (MM50RIKEN_21480).
alpha-D-Glucose 6-phosphate <=> beta-D-Fructose 6-phosphate (R02740, EC 5.3.1.9). Catalysed by glucose-6-phosphate isomerase: pgi.
3-Oxopimeloyl-CoA <=> Glutaryl-CoA. 3-Oxopimeloyl-CoA + CoA <=> Glutaryl-CoA + Acetyl-CoA (R05586, EC 2.3.1.16). Catalysed by acetyl-CoA acyltransferase: MM50RIKEN_22470.
Xanthine <=> Urate. Xanthine + NAD+ + H2O <=> Urate + NADH + H+ (R02103, EC 1.17.1.4). Catalysed by xanthine dehydrogenase molybdenum-binding subunit: MM50RIKEN_11790; xanthine dehydrogenase FAD-binding subunit: MM50RIKEN_11780; xanthine dehydrogenase iron-sulfur-binding subunit: xdhC2 (MM50RIKEN_11770).
Ammonia <=> L-Glutamine. ATP + L-Glutamate + Ammonia <=> ADP + Orthophosphate + L-Glutamine (R00253, EC 6.3.1.2). Catalysed by glutamine synthetase: MM50RIKEN_09530.
3'-Phosphoadenylyl sulfate <=> Adenylyl sulfate. 3'-Phosphoadenylyl sulfate + H2O <=> Adenylyl sulfate + Orthophosphate (R00508, EC 3.1.3.7). Catalysed by bifunctional oligoribonuclease and PAP phosphatase NrnA: MM50RIKEN_00910.
Thiosulfate <=> Sulfite. Thiosulfate + Cyanide ion <=> Sulfite + Thiocyanate (R01931, EC 2.8.1.1). Catalysed by thiosulfate sulfurtransferase: MM50RIKEN_15570.
Carbamoyl phosphate <=> Ammonia + CO2. ATP + Ammonia + HCO3- <=> ADP + Carbamoyl phosphate + H2O (R00150, EC 2.7.2.2). Catalysed by carbamate kinase: yqeA (MM50RIKEN_11570).
O-Phospho-L-serine <=> L-Serine. O-Phospho-L-serine + H2O <=> L-Serine + Orthophosphate (R00582, EC 3.1.3.3). Catalysed by phosphoserine / homoserine phosphotransferase: thrH (MM50RIKEN_10030).
D-Fructose 1-phosphate <=> Glycerone phosphate. D-Fructose 1-phosphate <=> Glycerone phosphate + D-Glyceraldehyde (R02568, EC 4.1.2.13). Catalysed by fructose-bisphosphate aldolase, class II: MM50RIKEN_07660.
beta-D-Glucose <=> beta-D-Glucose 6-phosphate. ATP + beta-D-Glucose <=> ADP + beta-D-Glucose 6-phosphate (R01600, EC 2.7.1.2). Catalysed by glucokinase: glcK_1 (MM50RIKEN_06010), glcK_2 (MM50RIKEN_23290).
alpha-D-Glucose <=> alpha-D-Glucose 6-phosphate. ATP + alpha-D-Glucose <=> ADP + alpha-D-Glucose 6-phosphate (R01786, EC 2.7.1.2). Catalysed by glucokinase: glcK_1, glcK_2.
D-Glucose 1-phosphate <=> alpha-D-Glucose 6-phosphate (R00959, EC 5.4.2.2). Catalysed by phosphoglucomutase: pgm2 (MM50RIKEN_09720).
Butanoyl-CoA <=> Crotonoyl-CoA. Butanoyl-CoA + FAD <=> FADH2 + Crotonoyl-CoA (R01175, EC 1.3.8.1). Catalysed by butyryl-CoA dehydrogenase: bcd2 (MM50RIKEN_11950).
D-Glucuronate <=> D-Fructuronate (R01482, EC 5.3.1.12). Catalysed by glucuronate isomerase: uxaC.
L-Homoserine <=> O-Phospho-L-homoserine. ATP + L-Homoserine <=> ADP + O-Phospho-L-homoserine (R01771, EC 2.7.1.39). Catalysed by phosphoserine / homoserine phosphotransferase: thrH.
O-Phospho-L-homoserine <=> L-Threonine. O-Phospho-L-homoserine + H2O <=> L-Threonine + Orthophosphate (R01466, EC 4.2.3.1). Catalysed by threonine synthase: thrC (MM50RIKEN_10040), MM50RIKEN_11500.
L-Threonine <=> Glycine. L-Threonine <=> Glycine + Acetaldehyde (R00751, EC 4.1.2.48). Catalysed by threonine aldolase: MM50RIKEN_11390.
L-Homoserine <=> L-Aspartate 4-semialdehyde. L-Homoserine + NAD+ <=> L-Aspartate 4-semialdehyde + NADH + H+ (R01773, EC 1.1.1.3). Catalysed by homoserine dehydrogenase: MM50RIKEN_01060.
L-Homoserine <=> L-Aspartate 4-semialdehyde. L-Homoserine + NADP+ <=> L-Aspartate 4-semialdehyde + NADPH + H+ (R01775, EC 1.1.1.3). Catalysed by homoserine dehydrogenase: MM50RIKEN_01060.
D-Mannonate <=> D-Fructuronate. D-Mannonate + NAD+ <=> D-Fructuronate + NADH + H+ (R02454, EC 1.1.1.57). Catalysed by fructuronate reductase: MM50RIKEN_01920.
2-Carboxy-2,5-dihydro-5-oxofuran-2-acetate <=> 2-Oxo-2,3-dihydrofuran-5-acetate. 2-Carboxy-2,5-dihydro-5-oxofuran-2-acetate <=> 2-Oxo-2,3-dihydrofuran-5-acetate + CO2 (R03470, EC 4.1.1.44). Catalysed by 4-carboxymuconolactone decarboxylase: MM50RIKEN_09580.
D-Allose 6-phosphate <=> D-Allulose 6-phosphate (R09030, EC 5.3.1.6). Catalysed by ribose 5-phosphate isomerase B: MM50RIKEN_22990.
7-Methyl-3-oxo-6-octenoyl-CoA <=> 5-Methylhex-4-enoyl-CoA + Acetyl-CoA. 7-Methyl-3-oxo-6-octenoyl-CoA + CoA <=> 5-Methylhex-4-enoyl-CoA + Acetyl-CoA (R08091, EC 2.3.1.16). Catalysed by acetyl-CoA acyltransferase: MM50RIKEN_22470.
5-Methyl-3-oxo-4-hexenoyl-CoA <=> 3-Methylcrotonyl-CoA. 5-Methyl-3-oxo-4-hexenoyl-CoA + CoA <=> 3-Methylcrotonyl-CoA + Acetyl-CoA (R08095, EC 2.3.1.16). Catalysed by acetyl-CoA acyltransferase: MM50RIKEN_22470.
O-Phospho-L-serine <=> 3-Phosphonooxypyruvate. O-Phospho-L-serine + 2-Oxoglutarate <=> 3-Phosphonooxypyruvate + L-Glutamate (R04173, EC 2.6.1.52). Catalysed by phosphoserine aminotransferase: MM50RIKEN_03040.
Chloroacetic acid <=> Glycolate. Chloroacetic acid + H2O <=> Glycolate + Hydrochloric acid (R05287, EC 3.8.1.2). Catalysed by 2-haloacid dehalogenase: MM50RIKEN_11180.
Benzoylacetyl-CoA <=> Benzoyl-CoA. Benzoylacetyl-CoA + CoA <=> Benzoyl-CoA + Acetyl-CoA (R05506, EC 2.3.1.16). Catalysed by acetyl-CoA acyltransferase: MM50RIKEN_22470.
D-Mannonate <=> 2-Dehydro-3-deoxy-D-gluconate. D-Mannonate <=> 2-Dehydro-3-deoxy-D-gluconate + H2O (R05606, EC 4.2.1.8). Catalysed by mannonate dehydratase: uxuA (MM50RIKEN_01910).
3-Hydroxy-5-oxohexanoate <=> 3-Hydroxy-5-oxohexanoyl-CoA. 3-Hydroxy-5-oxohexanoate + Acetyl-CoA <=> 3-Hydroxy-5-oxohexanoyl-CoA + Acetate (R07832, EC 2.8.3.8). Catalysed by acetate CoA/acetoacetate CoA-transferase alpha subunit: MM50RIKEN_12180, atoD (MM50RIKEN_22450); acetate CoA/acetoacetate CoA-transferase beta subunit: scoB (MM50RIKEN_12170), MM50RIKEN_22460.
3,24-Dioxocholest-4-en-26-oyl-CoA <=> 3-Oxochol-4-en-24-oyl-CoA. 3,24-Dioxocholest-4-en-26-oyl-CoA + CoA <=> 3-Oxochol-4-en-24-oyl-CoA + Propanoyl-CoA (R13467, EC 2.3.1.16). Catalysed by acetyl-CoA acyltransferase: MM50RIKEN_22470.
3,22-Dioxochol-4-en-24-oyl-CoA <=> 3-Oxopregnene-20-carboxyl-CoA. 3,22-Dioxochol-4-en-24-oyl-CoA + CoA <=> 3-Oxopregnene-20-carboxyl-CoA + Acetyl-CoA (R13471, EC 2.3.1.16). Catalysed by acetyl-CoA acyltransferase: MM50RIKEN_22470.
3-[(3aS,4S,5R,7aS)-5-Hydroxy-7a-methyl-1-oxooctahydro-1H-inden-4-yl]-3-oxopropanoyl-CoA <=> (3aS,4S,5R,7aS)-5-Hydroxy-7a-methyl-1-oxooctahydro-1H-indene-4-carboxyl-CoA + Acetyl-CoA. 3-[(3aS,4S,5R,7aS)-5-Hydroxy-7a-methyl-1-oxooctahydro-1H-inden-4-yl]-3-oxopropanoyl-CoA + CoA <=> (3aS,4S,5R,7aS)-5-Hydroxy-7a-methyl-1-oxooctahydro-1H-indene-4-carboxyl-CoA + Acetyl-CoA (R13479, EC 2.3.1.16). Catalysed by acetyl-CoA acyltransferase: MM50RIKEN_22470.
9-Carboxy-6-methyl-3,7-dioxononanoyl-CoA <=> 7-Carboxy-4-methyl-5-oxoheptanoyl-CoA. 9-Carboxy-6-methyl-3,7-dioxononanoyl-CoA + CoA <=> 7-Carboxy-4-methyl-5-oxoheptanoyl-CoA + Acetyl-CoA (R13483, EC 2.3.1.16). Catalysed by acetyl-CoA acyltransferase: MM50RIKEN_22470.

This pathway is Microbial metabolism in diverse environments - Vescimonas coprocola.
KEGG pathway vcop01120
Class: Pathway map

Modules complete in this genome
Galacturonate degradation, bacteria, galacturonate => pyruvate + glyceraldehyde-3P (M00631)
